Path2Models BMID000000140425: Reactions with no subsystem (part 3 of 5)
Organism: Gramella forsetii (strain KT0803)
695 reactions and 463 genes.

reaction | equation | compartment | EC | gene rule | PMID
MNXR37885_i | CO(2) + a 3-oxo-palmitoyl-[acp] + holo-[acyl-carrier protein] <=> a myristoyl-[acp] + a malonyl-[acp] | intracellular | 2.3.1.41 | - | -
MNXR63797_i | H(+) + a myristoyl-[acp] + malonyl-CoA <=> CoA + CO(2) + a 3-oxo-palmitoyl-[acp] | intracellular | 2.3.1.41 | MetaCyc_GI79_1607_MONOMER or MetaCyc_GI79_1660_MONOMER or MetaCyc_GI79_1663_MONOMER or MetaCyc_GI79_2339_MONOMER or MetaCyc_GI79_2876_MONOMER or MetaCyc_GI79_3343_MONOMER or MetaCyc_GI79_3383_MONOMER or MetaCyc_GI79_3565_MONOMER | -
MNXR64034_i | a cis-delta11-C30:1-[acp] + a malonyl-[acp] <=> a cis-delta13-3-oxo-C32:1-[acp] + CO(2) + holo-[acyl-carrier protein] | intracellular | 2.3.1.41 | MetaCyc_GI79_1607_MONOMER or MetaCyc_GI79_1660_MONOMER or MetaCyc_GI79_1663_MONOMER or MetaCyc_GI79_2339_MONOMER or MetaCyc_GI79_2876_MONOMER or MetaCyc_GI79_3343_MONOMER or MetaCyc_GI79_3383_MONOMER or MetaCyc_GI79_3565_MONOMER | -
MNXR64047_i | a cis-delta13-C32:1-[acp] + a malonyl-[acp] <=> a cis-delta15-3-oxo-C34:1-[acp] + CO(2) + holo-[acyl-carrier protein] | intracellular | 2.3.1.41 | MetaCyc_GI79_1607_MONOMER or MetaCyc_GI79_1660_MONOMER or MetaCyc_GI79_1663_MONOMER or MetaCyc_GI79_2339_MONOMER or MetaCyc_GI79_2876_MONOMER or MetaCyc_GI79_3343_MONOMER or MetaCyc_GI79_3383_MONOMER or MetaCyc_GI79_3565_MONOMER | -
MNXR64038_i | a cis-docos-3-enoyl-[acp] + a malonyl-[acp] <=> a cis-delta5-3-oxo-C24:1-[acp] + CO(2) + holo-[acyl-carrier protein] | intracellular | 2.3.1.41 | MetaCyc_GI79_1607_MONOMER or MetaCyc_GI79_1660_MONOMER or MetaCyc_GI79_1663_MONOMER or MetaCyc_GI79_2339_MONOMER or MetaCyc_GI79_2876_MONOMER or MetaCyc_GI79_3343_MONOMER or MetaCyc_GI79_3383_MONOMER or MetaCyc_GI79_3565_MONOMER | -
MNXR47463_i | CO(2) + an acetoacetyl-[acp] + holo-[acyl-carrier protein] <=> acetyl-[acyl-carrier protein] + a malonyl-[acp] | intracellular | 2.3.1.41 | MetaCyc_GI79_1659_MONOMER | -
MNXR62388_i | a 3-oxo-glutaryl-[acp] methyl ester + CoA + CO(2) <=> a malonyl-[acp] + malonyl-CoA methyl ester | intracellular | 2.3.1.180 | - | -
MNXR62017_i | H(+) + holo-[acyl-carrier protein] + malonyl-CoA <=> CoA + a malonyl-[acp] | intracellular | 2.3.1.39 | MetaCyc_GI79_276_MONOMER | -
MNXR37790_i | a 3-oxo-petroslinoyl-[acp] + CO(2) + holo-[acyl-carrier protein] <=> a Δ4-hexadecenoyl-[acp] + a malonyl-[acp] | intracellular | - | - | -
MNXR19386_i | CoA + CO(2) + an acetoacetyl-[acp] <=> acetyl-CoA(4-) + a malonyl-[acp] | intracellular | 2.3.1.180 | MetaCyc_GI79_1659_MONOMER | -
MNXR37931_i | a cis-Δ3-decenoyl-[acp] + a malonyl-[acp] <=> a 3-oxo-cis-Δ5-dodecenoyl-[acp] + CO(2) + holo-[acyl-carrier protein] | intracellular | - | MetaCyc_GI79_1659_MONOMER | -
MNXR37414_i | H(+) + a pimelyl-[acp] + L-alanine zwitterion <=> 8-amino-7-oxononanoic acid zwitterion + CO(2) + holo-[acyl-carrier protein] | intracellular | 2.3.1.47 | MetaCyc_GI79_3561_MONOMER | -
MNXR63775_i | H2O + a stearoyl-[acp] <=> H(+) + stearate + holo-[acyl-carrier protein] | intracellular | 3.1.2.14 | - | -
MNXR37201_i | holo-[acyl-carrier protein] + Kdo2-lipid A(6-) <=> (KDO)2-(lauroyl)-lipid IVA + a myristoyl-[acp] | intracellular | 2.3.1.- | MetaCyc_GI79_1666_MONOMER | -
MNXR23953_i | H(+) + NADH(2-) + a trans tetradec-2-enoyl-[acp] <=> a myristoyl-[acp] + NAD(+) | intracellular | 1.3.1.9 | - | -
MNXR23934_i | H(+) + NADH(2-) + a trans-octadec-2-enoyl-[acp] <=> a stearoyl-[acp] + NAD(+) | intracellular | 1.3.1.9 | - | -
MNXR23949_i | H(+) + NADH(2-) + a trans hex-2-enoyl-[acp] <=> a hexanoyl-[acp] + NAD(+) | intracellular | 1.3.1.9 | - | -
MNXR63793_i | H(+) + a hexanoyl-[acp] + malonyl-CoA <=> CoA + CO(2) + a 3-oxo-octanoyl-[acp] | intracellular | 2.3.1.41 | MetaCyc_GI79_1607_MONOMER or MetaCyc_GI79_1660_MONOMER or MetaCyc_GI79_1663_MONOMER or MetaCyc_GI79_2339_MONOMER or MetaCyc_GI79_2876_MONOMER or MetaCyc_GI79_3343_MONOMER or MetaCyc_GI79_3383_MONOMER or MetaCyc_GI79_3565_MONOMER | -
MNXR22886_i | H(+) + 3-methyl-2-oxobutanoate <=> CO(2) + isobutyraldehyde | intracellular | 4.1.1.72 | MetaCyc_GI79_2112_MONOMER | -
MNXR22890_i | H(+) + NADH(2-) + isobutyraldehyde <=> isobutanol + NAD(+) | intracellular | 1.1.1.1 | MetaCyc_GI79_760_MONOMER or MetaCyc_GI79_1574_MONOMER or MetaCyc_GI79_2086_MONOMER | -
MNXR23952_i | H(+) + NADH(2-) + a trans dodec-2-enoyl-[acp] <=> a dodecanoyl-[acp] + NAD(+) | intracellular | 1.3.1.9 | - | -
MNXR56671_i: acyl-[acyl-carrier-protein]:NAD+ oxidoreductase | H(+) + NADH(2-) + a trans-2-enoyl-[acyl-carrier protein] <=> NAD(+) + acyl-[acyl-carrier protein] | intracellular | 1.3.1.9 | MetaCyc_GI79_653_MONOMER or MetaCyc_GI79_1609_MONOMER | -
RXN-13835 | acyl-[acyl-carrier protein] + a reduced flavodoxin + dioxygen <=> a 7-hydroxy-long-chain acyl-[acp]: + an oxidized flavodoxin + H2O | intracellular | - | - | -
RXN-13837 | 7-oxoheptanoyl-[acyl-carrier-protein]: + an oxidized flavodoxin + H2O <=> a pimelyl-[acp] + a reduced flavodoxin + H(+) | intracellular | - | - | -
RXN-13834 | acyl-[acyl-carrier protein] + 2 a reduced flavodoxin + 3 dioxygen <=> a pimelyl-[acp] + an n-alkanal + 2 an oxidized flavodoxin + 3 H2O + H(+) | intracellular | - | - | -
RXN-13991 | a 7,8-dihydroxy-long-chain acyl-[acp]: + dioxygen + a reduced flavodoxin <=> 7-oxoheptanoyl-[acyl-carrier-protein]: + an n-alkanal + 2 H2O + an oxidized flavodoxin | intracellular | - | - | -
RXN-13836 | a 7-hydroxy-long-chain acyl-[acp]: + a reduced flavodoxin + dioxygen <=> a 7,8-dihydroxy-long-chain acyl-[acp]: + an oxidized flavodoxin + H2O | intracellular | - | - | -
MNXR24365_i | H2O + dATP + an oxidized flavodoxin <=> ATP + a reduced flavodoxin | intracellular | - | - | -
MNXR24366_i | H2O + dGTP(3-) + an oxidized flavodoxin <=> a reduced flavodoxin + GTP | intracellular | - | - | -
MNXR24363_i | H2O + dCTP(3-) + an oxidized flavodoxin <=> a reduced flavodoxin + CTP(3-) | intracellular | - | - | -
MNXR24364_i | H2O + an oxidized flavodoxin + dUTP(3-) <=> UTP (3-) + a reduced flavodoxin | intracellular | - | - | -
MNXR24844_i | ATP + a tRNA precursor + 2 CTP(3-) <=> 3 diphosphate(3-) + a tRNA containing a 3' CCA end | intracellular | 2.7.7.72 | MetaCyc_GI79_2283_MONOMER | -
MNXR21418_i | a carboxy-adenylated small subunit of molybdopterin synthase + diphosphate(3-) <=> a small subunit of molybdopterin synthase + ATP | intracellular | 2.7.7.80 | - | -
MNXR63935_i | Dimethylallyl diphosphate + polynucleotide <=> diphosphate(3-) + a tRNA containing N6-dimethylallyladenosine | intracellular | 2.5.1.75 | MetaCyc_GI79_660_MONOMER | -
MNXR60567_i: geranylgeranyl-diphosphate:geranylgeranyl-diphosphate geranylgeranyltransferase | 2 Geranylgeranyl diphosphate <=> 2 diphosphate(3-) + all-trans-phytoene | intracellular | 2.5.1.-, 2.5.1.99 | MetaCyc_GI79_2500_MONOMER | -
MNXR62927_i | 2 trans,trans,cis-Geranylgeranyl diphosphate <=> 2 diphosphate(3-) + 15-cis-phytoene | intracellular | 2.5.1.32 | MetaCyc_GI79_2500_MONOMER | -
MNXR22014_i | plastoquinol-9 + 15,9'-di-cis-phytofluene <=> plastoquinone-9 + 15-cis-phytoene | intracellular | 1.3.5.5 | MetaCyc_GI79_2499_MONOMER | -
MNXR22015_i | plastoquinol-9 + 9,9',15-tri-cis-zeta-carotene <=> plastoquinone-9 + 15,9'-di-cis-phytofluene | intracellular | 1.3.5.5 | MetaCyc_GI79_2499_MONOMER | -
MNXR21412_i | 2 plastoquinol-9 + 9,9',15-tri-cis-zeta-carotene <=> 2 plastoquinone-9 + 15-cis-phytoene | intracellular | 1.3.5.5 | MetaCyc_GI79_2499_MONOMER | -
MNXR14612_i | diphosphate(3-) + RNA <=> RNA + ribonucleoside triphosphate | intracellular | 2.7.7.48, 2.7.7.6 | MetaCyc_GI79_2369_MONOMER or MetaCyc_GI79_2370_MONOMER or MetaCyc_GI79_2814_MONOMER | -
MNXR17217_i | RNA + ribonucleoside diphosphate <=> RNA + phosphate | intracellular | 2.7.7.56, 2.7.7.8 | MetaCyc_GI79_380_MONOMER | -
MNXR61660_i | RNA + H2O <=> a 3' phosphooligonucleotide + nucleoside 3'-phosphate | intracellular | 3.1.27.1, 3.1.27.5 | MetaCyc_GI79_3573_MONOMER | -
MNXR8314_i: ATP:nucleoside-diphosphate phosphotransferase | H(+) + ATP + ribonucleoside diphosphate <=> ribonucleoside triphosphate + ADP | intracellular | 2.7.4.6 | MetaCyc_GI79_790_MONOMER | -
MNXR55224_i | H(+) + 1,4-dihydroxy-2-naphthoate + all-trans-Octaprenyl diphosphate <=> diphosphate(3-) + CO(2) + 2-demethylmenaquinol-8 | intracellular | 2.5.1.74 | MetaCyc_GI79_2313_MONOMER | -
MNXR710_i | H(+) + S-adenosyl-L-homocysteine + menaquinol-8 <=> S-adenosyl-L-methionine + 2-demethylmenaquinol-8 | intracellular | 2.1.1.163 | MetaCyc_GI79_388_MONOMER | -
MNXR62389_i | S-adenosyl-L-homocysteine + malonyl-CoA methyl ester <=> S-adenosyl-L-methionine + malonyl-CoA | intracellular | 2.1.1.197 | - | -
MNXR62047_i | 3 H(+) + 4-coumaroyl-CoA + 3 malonyl-CoA <=> 4 CoA + 2',4,4',6'-tetrahydroxychalcone + 3 CO(2) | intracellular | 2.3.1.74 | MetaCyc_GI79_1610_MONOMER | -
MNXR24112_i | H(+) + pyruvate + a [pyruvate dehydrogenase E2 protein] N6-lipoyl-L-lysine <=> CO(2) + a [pyruvate dehydrogenase E2 protein] N6-S-acetyldihydrolipoyl-L-lysine | intracellular | 1.2.4.1 | MetaCyc_GI79_294_MONOMER or MetaCyc_GI79_1681_MONOMER or MetaCyc_GI79_2889_MONOMER | -
MNXR62612_i | Thiamine diphosphate + a [pyruvate dehydrogenase E2 protein] N6-S-acetyldihydrolipoyl-L-lysine <=> a [pyruvate dehydrogenase E2 protein] N6-lipoyl-L-lysine + 2-Hydroxyethyl-ThPP | intracellular | - | MetaCyc_GI79_294_MONOMER or MetaCyc_GI79_1681_MONOMER or MetaCyc_GI79_2889_MONOMER | -
MNXR56370_i: 2-Acetolactate pyruvate-lyase (carboxylating) | pyruvate + 2-Hydroxyethyl-ThPP <=> H(+) + 2-acetyllactate + Thiamine diphosphate | intracellular | 2.2.1.6 | GFO_2111 or GFO_2112 | -
MNXR20554_i | (S)-3-methyl-2-oxovalerate + an [apo BCAA dehydrogenase E2 protein] N6-lipoyl-L-lysine <=> [lipoamide acyltransferase] N6-S-[2-methylbutanoyl]dihydrolipoyl-L-lysine + CO(2) | intracellular | 1.2.4.4 | MetaCyc_GI79_1616_MONOMER | -
MNXR37192_i | 2-methylbutanoyl-CoA + an [apo BCAA dehydrogenase E2 protein] N6-dihydrolipoyl-L-lysine <=> [lipoamide acyltransferase] N6-S-[2-methylbutanoyl]dihydrolipoyl-L-lysine + CoA | intracellular | 2.3.1.168 | - | -
MNXR61463_i | H(+) + 3-methyl-2-oxobutanoate + an [apo BCAA dehydrogenase E2 protein] N6-lipoyl-L-lysine <=> an [apo BCAA dehydrogenase E2 protein] N6-S-[2-methylpropanoyl]dihydrolipoyl-L-lysine + CO(2) | intracellular | 1.2.4.4 | MetaCyc_GI79_1616_MONOMER | -
MNXR19382_i | isobutyryl-CoA + an [apo BCAA dehydrogenase E2 protein] N6-dihydrolipoyl-L-lysine <=> an [apo BCAA dehydrogenase E2 protein] N6-S-[2-methylpropanoyl]dihydrolipoyl-L-lysine + CoA | intracellular | 2.3.1.168 | - | -
MNXR4550_i: pyruvate carboxy-lyase (acetaldehyde-forming) | H(+) + pyruvate <=> CO(2) + acetaldehyde | intracellular | 4.1.1.1, 4.1.1.7, 4.1.1.72, 4.1.1.74, 4.1.1.82 | MetaCyc_GI79_2166_MONOMER | -
MNXR8202_i: fluoroacetaldehyde:L-threonine aldehydetransferase | 4-fluoro-L-threonine zwitterion + acetaldehyde <=> L-threonine zwitterion + fluoroacetaldehyde | intracellular | 2.2.1.8 | - | -
MNXR21689_i | fluoroacetaldehyde + glycerone phosphate <=> 5-fluoro-5-deoxy-d-ribulose-1-phosphate | intracellular | - | - | -
MNXR21688_i | 5-fluoro-5-deoxy-D-ribose-1-phosphate <=> 5-fluoro-5-deoxy-d-ribulose-1-phosphate | intracellular | 5.3.1.- | - | -
MNXR1047_i | 2 H2O + acetaldehyde <=> hydrogen peroxide + ethanol | intracellular | 1.11.1.6 | MetaCyc_GI79_850_MONOMER or MetaCyc_GI79_2653_MONOMER | -
MNXR23435_i | ethanol + phosphate <=> ethyl phosphate(2-) + H2O | intracellular | 3.1.3.1 | MetaCyc_GI79_2880_MONOMER | -
MNXR19333_i | nitroethane + dioxygen <=> nitrite + acetaldehyde + MNXM9214_i | intracellular | 1.13.12.16 | MetaCyc_GI79_2224_MONOMER | -
MNXR62051_i | H2O + nitric oxide + ferricytochrome c <=> 2 H(+) + nitrite + a reduced c-type cytochrome | intracellular | 1.7.2.1 | - | -
MNXR63083_i | 3 H(+) + a reduced c-type cytochrome + nitric oxide <=> ferricytochrome c + hydroxylamine | intracellular | 1.7.2.- | - | -
MNXR62050_i | H2O + 2 ferricytochrome c + dinitrogen oxide <=> 2 H(+) + 2 a reduced c-type cytochrome + 2 nitric oxide | intracellular | 1.7.2.5 | - | -
MNXR61914_i | 2 H2O + 4 ferricytochrome c <=> 4 a reduced c-type cytochrome + dioxygen | intracellular | 1.9.3.1 | MetaCyc_GI79_166_MONOMER or MetaCyc_GI79_167_MONOMER or MetaCyc_GI79_189_MONOMER or MetaCyc_GI79_1397_MONOMER or MetaCyc_GI79_1398_MONOMER or MetaCyc_GI79_1433_MONOMER or MetaCyc_GI79_1435_MONOMER | -
MNXR62554_i | H2O + 2 ferricytochrome c + dinitrogen <=> 2 H(+) + 2 a reduced c-type cytochrome + dinitrogen oxide | intracellular | 1.7.2.4 | MetaCyc_GI79_1411_MONOMER | -
RXN-13907 | L-phenylalanine + 10-formyltetrahydrofolate(2-) + dioxygen <=> L-tyrosine zwitterion + 10-formyltetrahydrofolate-4a-carbinolamine: C20H21N7O8 | intracellular | - | MetaCyc_GI79_233_MONOMER | -
MNXR4244_i: L-phenylalanine,tetrahydrobiopterin:oxygen oxidoreductase(4-hydroxylating) | 5,6,7,8-tetrahydrobiopterin + dioxygen + L-phenylalanine <=> 4a-hydroxytetrahydrobiopterin + L-tyrosine zwitterion | intracellular | 1.14.16.1 | MetaCyc_GI79_233_MONOMER | -
MNXR37718_i | 4a-hydroxytetrahydrobiopterin <=> H2O + 7,8-dihydrobiopterin | intracellular | 4.2.1.96 | MetaCyc_GI79_1496_MONOMER | -
MNXR37719_i | 5,6,7,8-tetrahydrobiopterin + NAD(+) <=> H(+) + NADH(2-) + 7,8-dihydrobiopterin | intracellular | 1.5.1.- | - | -
MNXR55548_i: Dihydrolipoamide:NAD+ oxidoreductase | H(+) + NADH(2-) + lipoamide <=> (R)-dihydrolipoamide + NAD(+) | intracellular | 1.8.1.4 | MetaCyc_GI79_1202_MONOMER or MetaCyc_GI79_1679_MONOMER or MetaCyc_GI79_1865_MONOMER or MetaCyc_GI79_2165_MONOMER | -
MNXR22918_i | H(+) + NADH(2-) + an [apo BCAA dehydrogenase E2 protein] N6-lipoyl-L-lysine <=> an [apo BCAA dehydrogenase E2 protein] N6-dihydrolipoyl-L-lysine + NAD(+) | intracellular | 1.8.1.4 | MetaCyc_GI79_1202_MONOMER or MetaCyc_GI79_1679_MONOMER or MetaCyc_GI79_1865_MONOMER or MetaCyc_GI79_2165_MONOMER | -
MNXR22917_i | H(+) + NADH(2-) + a [2-oxoglutarate dehydrogenase E2 protein] N6-lipoyl-L-lysine <=> a [2-oxoglutarate dehydrogenase E2 protein] N6-dihydrolipoyl-L-lysine + NAD(+) | intracellular | 1.8.1.4 | MetaCyc_GI79_1202_MONOMER or MetaCyc_GI79_1679_MONOMER or MetaCyc_GI79_1865_MONOMER or MetaCyc_GI79_2165_MONOMER | -
MNXR61473_i | H(+) + NADH(2-) + a [lipoyl-carrier protein] N6-lipoyl-L-lysine <=> a [lipoyl-carrier protein] N6-dihydrolipoyl-L-lysine + NAD(+) | intracellular | 1.8.1.4 | MetaCyc_GI79_1202_MONOMER or MetaCyc_GI79_1679_MONOMER or MetaCyc_GI79_1865_MONOMER or MetaCyc_GI79_2165_MONOMER | -
MNXR64148_i | H2O + fatty aldehyde + NAD(+) <=> 2 H(+) + NADH(2-) + a straight chain 2,3,4-saturated fatty acid | intracellular | 1.2.1.- | MetaCyc_GI79_3401_MONOMER | -
MNXR64149_i | diphosphate(3-) + AMP + a straight chain 2,3,4-saturated fatty acyl CoA <=> CoA + ATP + a straight chain 2,3,4-saturated fatty acid | intracellular | 6.2.1.- | - | -
MNXR20704_i | H2O + octanal + NAD(+) <=> 2 H(+) + NADH(2-) + octanoate | intracellular | 1.2.1.3 | MetaCyc_GI79_3401_MONOMER | -
RXN66-479 | phytenal: C20H38O + NAD(+) + H2O <=> phytenate: C20H37O2 + NADH(2-) + 2 H(+) | intracellular | - | MetaCyc_GI79_3401_MONOMER | -
MNXR62414_i | 2 H(+) + NADH(2-) + (2-trans-6-trans)-farnesoate <=> (2E,6E)-farnesal + H2O + NAD(+) | intracellular | 1.2.1.3 | - | -
MNXR64144_i | H2O + fatty aldehyde + NAD(+) <=> 2 H(+) + NADH(2-) + a 2,3,4-saturated fatty acid | intracellular | 1.2.1.- | - | -
MNXR61858_i | diphosphate(3-) + AMP + a 2,3,4-saturated fatty acyl CoA <=> CoA + ATP + a 2,3,4-saturated fatty acid | intracellular | 6.2.1.3 | MetaCyc_GI79_1049_MONOMER | -
MNXR24001_i | H2O + NAD(+) + 3-dimethylsulfoniopropionaldehyde <=> 2 H(+) + NADH(2-) + S,S-dimethyl-beta-propiothetin | intracellular | 1.2.1.3 | MetaCyc_GI79_3401_MONOMER | -
MNXR22555_i | H2O + D-glyceraldehyde 3-phosphate + NAD(+) <=> 2 H(+) + NADH(2-) + 3-phospho-D-glycerate | intracellular | 1.2.1.3 | MetaCyc_GI79_3401_MONOMER | -
MNXR22908_i | H(+) + NADH(2-) + 2-methylbutanal <=> 2-methylbutan-1-ol + NAD(+) | intracellular | 1.1.1.1 | MetaCyc_GI79_760_MONOMER or MetaCyc_GI79_1574_MONOMER or MetaCyc_GI79_2086_MONOMER | -
MNXR22689_i | H(+) + NADH(2-) + 3-indoleglycolaldehyde <=> NAD(+) + indole-3-glycol | intracellular | 1.1.1.1 | MetaCyc_GI79_760_MONOMER or MetaCyc_GI79_1574_MONOMER or MetaCyc_GI79_2086_MONOMER | -
MNXR21032_i | H(+) + NADH(2-) + (5-hydroxyindol-3-yl)acetaldehyde <=> NAD(+) + 5-hydroxytryptophol | intracellular | 1.1.1.1 | MetaCyc_GI79_760_MONOMER or MetaCyc_GI79_1574_MONOMER or MetaCyc_GI79_2086_MONOMER | -
MNXR16261_i: 3-Methylbutanol:NAD(P) oxidoreductase | H(+) + NADH(2-) + 3-methylbutanal <=> isoamylol + NAD(+) | intracellular | 1.1.1.1, 1.1.1.265 | MetaCyc_GI79_760_MONOMER or MetaCyc_GI79_1574_MONOMER or MetaCyc_GI79_2086_MONOMER | -
RXN66-478 | phytol + NAD(+) <=> phytenal: C20H38O + NADH(2-) + H(+) | intracellular | - | MetaCyc_GI79_760_MONOMER or MetaCyc_GI79_1574_MONOMER or MetaCyc_GI79_2086_MONOMER | -
MNXR21100_i | H(+) + NADH(2-) + 3-methoxy-4-hydroxyphenylglycolaldehyde <=> 3-methoxy-4-hydroxyphenylglycol + NAD(+) | intracellular | 1.1.1.1 | MetaCyc_GI79_760_MONOMER or MetaCyc_GI79_1574_MONOMER or MetaCyc_GI79_2086_MONOMER | -
MNXR8926_i: Secondary_alcohol:NAD+ oxidoreductase | H(+) + NADH(2-) + ketone <=> a secondary alcohol + NAD(+) | intracellular | 1.1.1.1, 1.1.1.- | MetaCyc_GI79_760_MONOMER or MetaCyc_GI79_1574_MONOMER or MetaCyc_GI79_2086_MONOMER | -
MNXR22914_i | H(+) + NADH(2-) + 3-methylthiopropanal <=> 3-methylthiopropanol + NAD(+) | intracellular | 1.1.1.1 | MetaCyc_GI79_760_MONOMER or MetaCyc_GI79_1574_MONOMER or MetaCyc_GI79_2086_MONOMER | -
MNXR32040_i: (S)-3-methyl-2-oxopentanoate:NAD+ 2-oxidoreductase (CoA-methylbutanoylating) | CoA + (S)-3-methyl-2-oxovalerate + NAD(+) <=> NADH(2-) + CO(2) + 2-methylbutanoyl-CoA | intracellular | 1.2.1.-, 1.2.1.25 | MetaCyc_GI79_1616_MONOMER | -
MNXR36760_i | an oxidized electron-transfer flavoprotein + 2-methylbutanoyl-CoA <=> a reduced electron-transfer flavoprotein + 2-methylbut-2-enoyl-CoA | intracellular | 1.3.8.5 | - | -
MNXR63112_i | an oxidized electron-transfer flavoprotein + decanoyl-CoA <=> a reduced electron-transfer flavoprotein + trans-dec-2-enoyl-CoA | intracellular | 1.3.8.7 | MetaCyc_GI79_131_MONOMER or MetaCyc_GI79_313_MONOMER or MetaCyc_GI79_1044_MONOMER or MetaCyc_GI79_2389_MONOMER or MetaCyc_GI79_2905_MONOMER | -
MNXR62459_i | an oxidized electron-transfer flavoprotein + a medium-chain 2,3,4-saturated fatty acyl CoA <=> a reduced electron-transfer flavoprotein + a medium-chain trans-2,3-dehydroacyl-CoA | intracellular | 1.3.8.7 | MetaCyc_GI79_131_MONOMER or MetaCyc_GI79_313_MONOMER or MetaCyc_GI79_1044_MONOMER or MetaCyc_GI79_2389_MONOMER or MetaCyc_GI79_2905_MONOMER | -
MNXR61857_i | an oxidized electron-transfer flavoprotein + a 2,3,4-saturated fatty acyl CoA <=> a reduced electron-transfer flavoprotein + a trans-2-enoyl-CoA | intracellular | 1.3.8.- | MetaCyc_GI79_131_MONOMER or MetaCyc_GI79_313_MONOMER or MetaCyc_GI79_1044_MONOMER or MetaCyc_GI79_2389_MONOMER or MetaCyc_GI79_2905_MONOMER | -
MNXR20180_i | crotonoyl-CoA(4-) + a reduced electron-transfer flavoprotein <=> an oxidized electron-transfer flavoprotein + butanoyl-CoA | intracellular | 1.3.8.1 | - | -
MNXR61623_i | acetoacetate + butanoyl-CoA <=> butyrate + acetoacetyl-CoA | intracellular | 2.8.3.9 | - | -
MNXR61851_i | CoA + acetoacetyl-CoA <=> 2 acetyl-CoA(4-) | intracellular | 2.3.1.9 | MetaCyc_GI79_1326_MONOMER or MetaCyc_GI79_1507_MONOMER | -
MNXR62625_i | CoA + β-ketovaleryl-CoA <=> acetyl-CoA(4-) + propanoyl-CoA | intracellular | 2.3.1.9 | MetaCyc_GI79_1507_MONOMER | -
MNXR62028_i | CoA + 2-methylacetoacetyl-CoA(4-) <=> acetyl-CoA(4-) + propanoyl-CoA | intracellular | 2.3.1.9 | MetaCyc_GI79_1507_MONOMER | -
MNXR62675_i | H(+) + NADH(2-) + propanoyl-CoA <=> CoA + NAD(+) + propanal | intracellular | 1.2.1.- | - | -
MNXR61443_i | H(+) + NADH(2-) + 2-methylacetoacetyl-CoA(4-) <=> 2-methyl-3-hydroxybutyryl-CoA + NAD(+) | intracellular | 1.1.1.178 | MetaCyc_GI79_1821_MONOMER | -
MNXR64201_i | H2O + 2-methylbut-2-enoyl-CoA <=> 2-methyl-3-hydroxybutyryl-CoA | intracellular | 4.2.1.17 | MetaCyc_GI79_3368_MONOMER | -
MNXR62610_i | H(+) + NADH(2-) + 3-oxodecanoyl-CoA <=> (S)-3-hydroxydecanoyl-CoA + NAD(+) | intracellular | 1.1.1.35 | MetaCyc_GI79_666_MONOMER or MetaCyc_GI79_1047_MONOMER | -
MNXR62629_i | H(+) + NADH(2-) + 3-oxohexanoyl-CoA <=> (S)-3-hydroxyhexanoyl-CoA + NAD(+) | intracellular | 1.1.1.35 | MetaCyc_GI79_666_MONOMER or MetaCyc_GI79_1047_MONOMER | -
MNXR21331_i | H(+) + NADH(2-) + 4-hydroxybenzoyl-acetyl-CoA <=> 3-(4-hydroxyphenyl)-3-hydroxy-propionyl-CoA + NAD(+) | intracellular | 1.1.1.35 | MetaCyc_GI79_666_MONOMER or MetaCyc_GI79_1047_MONOMER | -
MNXR21330_i | H2O + 4-coumaroyl-CoA <=> 3-(4-hydroxyphenyl)-3-hydroxy-propionyl-CoA | intracellular | 4.2.1.17 | MetaCyc_GI79_3368_MONOMER | -
MNXR22345_i | H(+) + NADH(2-) + 3-[(3aS,4S,5R,7aS)-5-hydroxy-7a-methyl-1-oxo-octahydro-1H-inden-4-yl]-3-oxopropanoyl-CoA <=> NAD(+) + 3-[(3aS,4S,5R,7aS)-5-hydroxy-7a-methyl-1-oxo-octahydro-1H-inden-4-yl]-3-hydroxypropanoyl-CoA | intracellular | 1.1.1.35 | MetaCyc_GI79_666_MONOMER or MetaCyc_GI79_1047_MONOMER | -
MNXR22344_i | H2O + (2E)-3-[(3aS,4S,5R,7aS)-5-hydroxy-7a-methyl-1-oxo-octahydro-1H-inden-4-yl]prop-2-enoyl-CoA <=> 3-[(3aS,4S,5R,7aS)-5-hydroxy-7a-methyl-1-oxo-octahydro-1H-inden-4-yl]-3-hydroxypropanoyl-CoA | intracellular | 4.2.1.- | - | -
MNXR62429_i | H(+) + NADH(2-) + acetoacetyl-CoA <=> (S)-3-hydroxybutanoyl-CoA(4-) + NAD(+) | intracellular | 1.1.1.35 | MetaCyc_GI79_666_MONOMER or MetaCyc_GI79_1047_MONOMER | -
MNXR22324_i | H(+) + NADH(2-) + 3,22-dioxochol-4-en-24-oyl-CoA <=> NAD(+) + 22-hydroxy-3-oxochol-4-en-24-oyl-CoA | intracellular | 1.1.1.35 | MetaCyc_GI79_666_MONOMER or MetaCyc_GI79_1047_MONOMER | -
MNXR16307_i: 4-(phosphonooxy)threonine:NAD oxidoreductase | NADH(2-) + 3-ammonio-2-oxopropyl phosphate(1-) + CO(2) <=> 4-(phosphonooxy)-L-threonine + NAD(+) | intracellular | 1.1.1.262 | MetaCyc_GI79_3339_MONOMER | -
MNXR61444_i | H(+) + NADH(2-) + 3-oxo-fatty acyl-CoA(4-) <=> a (3S)-3-hydroxyacyl-CoA + NAD(+) | intracellular | 1.1.1.211, 1.1.1.35 | MetaCyc_GI79_666_MONOMER or MetaCyc_GI79_1047_MONOMER | -
MNXR20609_i | a (3R)-3-hydroxyacyl-CoA <=> a (3S)-3-hydroxyacyl-CoA | intracellular | 5.1.2.3 | MetaCyc_GI79_666_MONOMER | -
MNXR20333_i | H2O + a trans-2-enoyl-CoA <=> a (3S)-3-hydroxyacyl-CoA | intracellular | 4.2.1.17, 4.2.1.74 | MetaCyc_GI79_3368_MONOMER | -
MNXR22320_i | H(+) + NADH(2-) + 3,24-dioxocholest-4-en-26-oyl-CoA <=> NAD(+) + 24-hydroxy-3-oxocholest-4-en-26-oyl-CoA | intracellular | 1.1.1.35 | MetaCyc_GI79_666_MONOMER or MetaCyc_GI79_1047_MONOMER | -
MNXR60418_i: [eIF5A-precursor]-deoxyhypusine:NAD+ oxidoreductase | H(+) + NADH(2-) + an [eIF5A-precursor]-N-(4-aminobutylidene)-lysine <=> an [eIF5A-precursor]-deoxyhypusine + NAD(+) | intracellular | 2.5.1.46 | MetaCyc_GI79_3623_MONOMER | -
MNXR19533_i | H(+) + an [eIF5A-precursor]-deoxyhypusine + propane-1,3-diamine <=> spermidine(3+) + an [eIF5A-precursor]-lysine | intracellular | 2.5.1.46 | MetaCyc_GI79_3623_MONOMER | -
MNXR62977_i | an [eIF5A-precursor]-lysine + a [protein]-N-(4-aminobutylidene)-lysine <=> a [protein]-L-lysine + an [eIF5A-precursor]-N-(4-aminobutylidene)-lysine | intracellular | - | MetaCyc_GI79_3623_MONOMER | -
MNXR62976_i | H(+) + propane-1,3-diamine + a [protein]-N-(4-aminobutylidene)-lysine <=> N-[(E)-4-ammoniobutylidene]propane-1,3-diaminium + a [protein]-L-lysine | intracellular | - | MetaCyc_GI79_3623_MONOMER | -
MNXR17329_i: spermidine:NAD+ oxidoreductase | H(+) + NADH(2-) + N-[(E)-4-ammoniobutylidene]propane-1,3-diaminium <=> spermidine(3+) + NAD(+) | intracellular | 2.5.1.46 | MetaCyc_GI79_3623_MONOMER | -
MNXR56309_i: NADH:acceptor oxidoreductase | H(+) + NADH(2-) + an oxidized electron acceptor <=> AH2 + NAD(+) | intracellular | 1.6.99.3, 1.6.99.5 | MetaCyc_GI79_1013_MONOMER | -
MNXR56654_i: Sucrose:(acceptor) 3-oxidoreductase | AH2 + 3-ketosucrose <=> sucrose + an oxidized electron acceptor | intracellular | 1.1.99.13 | MetaCyc_GI79_1027_MONOMER | -
MNXR62003_i | AH2 + 3'-ketolactose <=> an oxidized electron acceptor + alpha-lactose | intracellular | 1.1.99.13 | MetaCyc_GI79_1027_MONOMER | -
MNXR61892_i | H2O + alpha-lactose <=> beta-D-glucose + beta-D-galactose | intracellular | 3.2.1.108, 3.2.1.23 | MetaCyc_GI79_1699_MONOMER or MetaCyc_GI79_1738_MONOMER | -
MNXR13851_i | beta-D-glucose + alpha-D-glucose <=> alpha,alpha-trehalose + H2O | intracellular | 3.2.1.28 | MetaCyc_GI79_755_MONOMER | -
MNXR61690_i | alpha,alpha-trehalose + linear maltodextrin <=> a maltooligosyl-trehalose | intracellular | 3.2.1.141 | MetaCyc_GI79_2132_MONOMER or MetaCyc_GI79_2133_MONOMER | -
MNXR61837_i | linear maltodextrin <=> a maltooligosyl-trehalose | intracellular | 5.4.99.15 | MetaCyc_GI79_2133_MONOMER | -
MNXR59713_i: 3-Ketolactose galactohydrolase | H2O + 3'-ketolactose <=> beta-D-glucose + 3-keto-beta-D-galactose | intracellular | 3.2.1.23 | MetaCyc_GI79_1699_MONOMER or MetaCyc_GI79_1738_MONOMER | -
MNXR19762_i | beta-D-glucose + a debranched limit dextrin <=> a limit dextrin with short branches + H2O | intracellular | 3.2.1.33 | - | -
MNXR63669_i | limit dextrin <=> a limit dextrin with short branches | intracellular | 2.4.1.25 | - | -
MNXR39730_i | beta-D-glucose + alpha-maltotetraose <=> alpha-maltotriose + beta-maltose | intracellular | 2.4.1.25 | - | -
MNXR39720_i | H2O + alpha-maltotriose <=> beta-maltose + alpha-D-glucose | intracellular | 3.2.1.20 | MetaCyc_GI79_705_MONOMER or MetaCyc_GI79_3444_MONOMER or MetaCyc_GI79_2998_MONOMER | -
MNXR37183_i | beta-D-glucose + beta-D-glucose 1-phosphate(2-) <=> beta-maltose + phosphate | intracellular | 2.4.1.8 | MetaCyc_GI79_2134_MONOMER | -
MNXR62565_i | starch + H2O <=> D-glucopyranose + linear maltodextrin + beta-maltose | intracellular | 3.2.1.- | MetaCyc_GI79_2132_MONOMER or MetaCyc_GI79_2133_MONOMER | -
MNXR63227_i | H2O + glycogen <=> linear maltodextrin | intracellular | 3.2.1.68 | - | -
MNXR59286_i: 1,4-alpha-D-Glucan:orthophosphate alpha-D-glucosyltransferase | linear maltodextrin + phosphate <=> linear maltodextrin + alpha-D-glucose 1-phosphate(2-) | intracellular | 2.4.1.1 | MetaCyc_GI79_1620_MONOMER | -
MNXR33042_i: D-Glucose-1-phosphate phosphohydrolase | H2O + alpha-D-glucose 1-phosphate(2-) <=> D-glucopyranose + phosphate | intracellular | 3.1.3.10 | - | -
MNXR37313_i | beta-D-glucose 1-phosphate(2-) <=> alpha-D-glucose 1-phosphate(2-) | intracellular | - | - | -
MNXR63885_i | phosphate + alpha-D-glucose <=> alpha-D-glucose 1-phosphate(2-) + alpha-D-glucose | intracellular | 2.4.1.1 | MetaCyc_GI79_1620_MONOMER | -
MNXR14493_i | H2O + alpha-maltose <=> 2 alpha-D-glucose | intracellular | 3.2.1.107, 3.2.1.20, 3.2.1.22, 3.2.1.48, 3.2.1.84 | MetaCyc_GI79_705_MONOMER or MetaCyc_GI79_3444_MONOMER or MetaCyc_GI79_2998_MONOMER | -